metaCycRxns (SysBioChalmers/RAVEN): 6-hydroxymethyl-dihydropterin diphosphate biosynthesis III (Chlamydia)
Organism: an organism or community that the file does not name
5 reactions.

1. GTP 7,8-8,9-dihydrolase (pyrophosphate-forming) (GTP-CYCLOHYDRO-II-RXN), EC 3.5.4.25
   GTP + 3 H2O => 2,5-Diamino-6-(5'-phosphoribosylamino)-4-pyrimidineone + Formate + PPi + 2 H+

2. RXN-15730, EC 4.2.1.160
   2,5-Diamino-6-(5'-phosphoribosylamino)-4-pyrimidineone => Dihydroneopterin phosphate + H2O
   Evidence: PMID 25006229

3. Dihydroneopterin monophosphate dephosphorylase (DIHYDRONEOPTERIN-MONO-P-DEPHOS-RXN)
   Dihydroneopterin phosphate + H2O => Dihydroneopterin + Phosphate

4. 2-Amino-4-hydroxy-6-(D-erythro-1,2,3-trihydroxypropyl)-7,8- (H2NEOPTERINALDOL-RXN), EC 4.1.2.25
   Dihydroneopterin => 6-hydroxymethyl dihydropterin + Glycolaldehyde

5. ATP:2-amino-4-hydroxy-6-hydroxymethyl-7,8-dihydropteridine (H2PTERIDINEPYROPHOSPHOKIN-RXN), EC 2.7.6.3
   6-hydroxymethyl dihydropterin + ATP => AMP + 2-Amino-4-hydroxy-6-hydroxymethyl-7-8-dihydropteridinediphosphate + H+